One subsystem of Aspergillus_nidulans.ASM1142v1-M--35.009554676422326 (zoey-rw/soil_microbe_GEMs), a genome-scale metabolic model of an organism or community that the file does not name: 5 reactions and 5 genes.
The model file names no subsystems; reactions are grouped by the subsystem or pathway that their identifiers have in BiGG, VMH, KEGG or MetaCyc, so a group may be only a fragment of its pathway.

1. S-adenosyl-L-methionine:3-hexaprenyl-4.5-dihydroxylate O-methyltransferase (2.1.1.114)
   3-hexaprenyl-4,5-dihydroxybenzoate + S-adenosyl-L-methionine zwitterion → 3-hexaprenyl-4-hydroxy-5-methoxybenzoate + S-adenosyl-L-homocysteine zwitterion + H+  (mitochondrion)
   Genes: CBF85983

2. carboxy lyase (4.1.1.-)
   3-hexaprenyl-4-hydroxy-5-methoxybenzoate → 2-hexaprenyl-6-methoxyphenol + CO2  (mitochondrion)

3. (2.1.1.201)
   2-Hexaprenyl-6-methoxy-1,4-benzoquinone + S-adenosyl-L-methionine zwitterion → 2-hexaprenyl-6-methoxy-3-methyl-1,4-benzoquinone + S-adenosyl-L-homocysteine zwitterion + 2 H+  (mitochondrion)
   Genes: CBF85480

4. S-adenosyl-L-methionine:2-hexaprenyl-3-methyl-5-hydroxy-6-methoxy-1.4-benzoquinone 3-O-methyltransferase (2.1.1.64)
   2-hexaprenyl-5-hydroxy-6-methoxy-3-methyl-1,4-benzoquinone + S-adenosyl-L-methionine zwitterion → S-adenosyl-L-homocysteine zwitterion + 2 H+ + ubiquinone-6  (mitochondrion)
   Genes: CBF85983

5. L-tyrosine:2-oxoglutarate aminotransferase (2.6.1.1|2.6.1.5|2.6.1.9|2.6.1.57)
   3-(4-hydroxyphenyl)pyruvate + L-glutamate ⇌ 2-oxoglutarate + L-tyrosine zwitterion  (cytosol)
   Genes: CBF85970 or CBF70290 or CBF78189

Genes: CBF85983, CBF85480, CBF85970, CBF70290, CBF78189

Subsystem: Ubiquinone and other terpenoid-quinone biosynthesis